biotin-carboxyl carrier protein assembly in Brevundimonas naejangsanensis
Subsystem of Brevundimonas-naejangsanensis (paromita98/RECONSTRUCTION-OF-GENOME-SCALE-METABOLIC-MODEL), a genome-scale metabolic model of Brevundimonas naejangsanensis. It holds 6 reactions and 5 genes.

- Acetyl-CoA + carboxybiotin -> Malonyl-CoA + BIOT in the cytosol. Acetyl-CoA carbon-dioxide ligase (EC 2.1.3.15), encoded by NZ_CP032707_1_2750112_2751041 and NZ_CP032707_1_902352_901522.
- ATP + BIOT -> PPi + Biotinyl-5-AMP in the cytosol. Biotin:CoA ligase (AMP-forming) (EC 6.3.4.15), no gene assigned.
- Biotinyl-5-AMP + Apo-[carboxylase] -> H+ + AMP + Holo-[carboxylase] in the cytosol. Biotinyl-5'-AMP:apo-[carboxylase] ligase (AMP-forming) (EC 6.3.4.15), no gene assigned.
- ATP + H2CO3 + Holo-[carboxylase] -> Phosphate + H+ + ADP + Carboxybiotin-carboxyl-carrier protein in the cytosol. biotin-carboxyl-carrier-protein:carbon-dioxide ligase (ADP-forming) (EC 6.3.4.14), encoded by NZ_CP032707_1_148734_147364 or NZ_CP032707_1_2080777_2082759 or NZ_CP032707_1_2992632_2993960.
- Acetyl-CoA + Carboxybiotin-carboxyl-carrier protein -> Malonyl-CoA + Holo-[carboxylase] in the cytosol. Acetyl-CoA:carbon-dioxide ligase (ADP-forming) (EC 2.1.3.15), encoded by NZ_CP032707_1_2750112_2751041 and NZ_CP032707_1_902352_901522.
- ATP + BIOT + Apo-[acetyl-CoA carboxylase] -> PPi + H+ + AMP + Holo-[acetyl-CoA carboxylase] in the cytosol. Biotin:apo-[acetyl-CoA:carbondioxide ligase (ADP-forming)] ligase (AMP-forming) (EC 6.3.4.15), no gene assigned.

Genes: NZ_CP032707_1_2750112_2751041, NZ_CP032707_1_902352_901522, NZ_CP032707_1_148734_147364, NZ_CP032707_1_2080777_2082759, NZ_CP032707_1_2992632_2993960